One subsystem of SRR9205572.asm1 (Gibbons-Lab/2021_microbiome_course_data), a genome-scale metabolic model of an organism or community that the file does not name: 17 reactions and 17 genes.
The model file names no subsystems; reactions are grouped by the subsystem or pathway that their identifiers have in BiGG, VMH, KEGG or MetaCyc, so a group may be only a fragment of its pathway.

1. AAAN
   Acetaldehyde + Acetyl-CoA + H+ + NADH <=> S-acetoin + CoA + NAD+  (cytosol)
   Genes: k141_57_53 and k141_60_269

2. Alcohol dehydrogenase (butanol) NADP depnedent, EC 1.1.1.-, 1.1.1.1, 1.1.1.188, 1.1.1.2, 1.1.1.21
   Butanol + NADP+ => Butanal + H+ + NADPH  (cytosol)
   Genes: k141_66_168

3. Butanol synthase, EC 1.1.1.-
   Butanal + H+ + NADH <=> 1-Butanol + NAD+  (cytosol)
   Genes: k141_106_84 or k141_119_311 or k141_39_321 or k141_66_168

4. Butanol synthase (NADPH), EC 1.1.1.-, 1.1.1.1, 1.1.1.188, 1.1.1.2, 1.1.1.21
   Butanal + H+ + NADPH => 1-Butanol + NADP+  (cytosol)
   Genes: k141_66_168

5. 3-HYDROXYBUTYRATE-DEHYDROGENASE-RXN, EC 1.1.1.30
   (R)-3-Hydroxybutanoate + NAD+ <=> Acetoacetate + H+ + NADH  (cytosol)
   Genes: k141_121_15 or k141_39_339

6. R R  butanediol dehydrogenase, EC 1.1.1.4
   R R 2 3 Butanediol + NAD+ <=> R Acetoin + H+ + NADH  (cytosol)
   Genes: k141_119_295 or k141_124_134

7. Acetoin dehydrogenase, EC 1.1.1.303
   R Acetoin + NAD+ => Diacetyl + H+ + NADH  (cytosol)
   Genes: k141_121_15

8. ACTD_1
   Diacetyl + NADH + H+ => R Acetoin + NAD+  (cytosol)
   Genes: k141_66_171

9. Acetoin dehydrogenase
   R Acetoin + NADP+ => Diacetyl + H+ + NADPH  (cytosol)
   Genes: k141_121_15

10. SAOR
   Diacetyl + NADH + H+ => S-acetoin + NAD+  (cytosol)
   Genes: k141_66_171

11. Butyrate kinase, EC 2.7.2.7
   ATP + Butyrate (n-C4:0) <=> ADP + Butanoyl phosphate  (cytosol)
   Genes: k141_92_28

12. Phosphate butyryltransferase, EC 2.3.1.19
   Butanoyl-CoA + Phosphate <=> Butanoyl phosphate + CoA  (cytosol)
   Genes: k141_66_82 or k141_92_27

13. HCO3 equilibration reaction, EC 4.2.1.1
   CO2 + H2O <=> H+ + Bicarbonate  (cytosol)
   Genes: k141_50_21 or k141_60_275 (can also be spontaneous)

14. T2ECR
   Crotonoyl-CoA + H+ + NADPH => Butanoyl-CoA + NADP+  (cytosol)
   Genes: k141_44_9

15. BNOCA
   Butanoyl-CoA + H+ + NADPH => Butanal + CoA + NADP+  (cytosol)
   Genes: k141_66_168

16. Butyryl-coA reductase (NADH), EC 1.2.1.10, 1.2.1.57, 1.2.1.87
   Butanoyl-CoA + H+ + NADH => Butanal + CoA + NAD+  (cytosol)
   Genes: k141_66_168

17. VACOAI_2
   4 H+ + Vinylacetyl-CoA <=> Crotonyl-CoA  (cytosol)

Genes: k141_57_53, k141_60_269, k141_121_15, k141_66_171, k141_66_168, k141_39_339, k141_119_295, k141_124_134, k141_106_84, k141_119_311, k141_39_321, k141_92_28, k141_50_21, k141_60_275, k141_66_82, k141_92_27, k141_44_9

Subsystem: Butanoate metabolism